One subsystem of The Consensus Genome-Scale Metabolic Model of Yeast (tkn-tub/bioelectrodynamics), a genome-scale metabolic model of Saccharomyces cerevisiae S288C: 10 reactions and 13 genes.

- alpha-D-glucosamine 1-phosphate ⇌ alpha-D-glucosamine 6-phosphate in the cytoplasm. phosphoglucosamine mutase (EC 5.4.2.3), encoded by PCM1.
- alpha-D-glucosamine 6-phosphate + H2O → ammonium + D-fructose 6-phosphate in the cytoplasm. glucosamine-6-phosphate deaminase, no gene assigned.
- acetyl-CoA + alpha-D-glucosamine 6-phosphate → CoA + H+ + N-acetyl-D-glucosamine 6-phosphate in the cytoplasm. N-acetylglucosamine-6-phosphate synthase (EC 2.3.1.4), encoded by GNA1. alternative MetaNetX ID MNXR124394 (PR #220) | rxnDirection curated (PR #227)
- N-acetyl-D-glucosamine 6-phosphate ⇌ N-acetyl-alpha-D-glucosamine 1-phosphate in the cytoplasm. phosphoacetylglucosamine mutase (EC 5.4.2.3), encoded by PCM1.
- H+ + N-acetyl-alpha-D-glucosamine 1-phosphate + UTP ⇌ diphosphate + UDP-N-acetyl-alpha-D-glucosamine in the cytoplasm. UDP-N-acetylglucosamine diphosphorylase (EC 2.7.7.23), encoded by QRI1.
- UDP-N-acetyl-alpha-D-glucosamine → chitin + H+ + UDP in the cytoplasm. chitin synthase (EC 2.4.1.16), encoded by CHS3 or CHS2 or CHS1.
- chitin [cytoplasm] + H2O [cytoplasm] → acetate [cytoplasm] + chitosan [cell envelope] + H+ [cytoplasm]. chitin deacetylase (EC 3.5.1.41), encoded by CDA1 or CDA2. alternative MetaNetX ID MNXR96718 (PR #220)
- chitin + H2O ⇌ N-Acetyl-D-glucosamine in the cytoplasm. [1,4-(N-Acetyl-beta-D-glucosaminyl)]n glycanohydrolase (EC 3.2.1.14), encoded by CTS2 or CTS1. added after new annotation (PR #142)
- NADH + 2 Ferricytochrome b5 ⇌ H+ + NAD + 2 Ferrocytochrome b5 in the endoplasmic reticulum membrane. NADH:ferricytochrome-b5 oxidoreductase (EC 1.6.2.2), encoded by CBR1 or PGA3. added after new annotation (PR #142)
- NADH + 2 Ferricytochrome b5 ⇌ H+ + NAD + 2 Ferrocytochrome b5 in the mitochondrion. NADH-cytochrome b5 reductase 1 (EC 1.6.2.2) (Microsomal cytochrome b reductase) (P35), encoded by CBR1 or MCR1 or PGA3. added after new annotation (PR #142)

Genes: CDA1, CDA2, CHS3, CHS2, CHS1, GNA1, PCM1, QRI1, CBR1, PGA3, MCR1, CTS2, CTS1

Subsystem: Amino sugar and nucleotide sugar metabolism